AGORA2 Klebsiella pneumoniae 500 1420: Heme synthesis
Organism: Klebsiella pneumoniae 500 1420
9 reactions and 10 genes.
Reactions are grouped by the subsystem they have in other AGORA2 strains.

1. Ferrochelatase, Cytosol
   Fe2+ + Protoporphyrin → 2 proton + Protoheme  (cytoplasm)
   Genes: J052_RS20295

2. Heme O synthase, EC 2.5.1.-
   Farnesyl diphosphate + Water + Protoheme → Heme O + Diphosphate  (cytoplasm)
   Genes: J052_RS20640

3. glutamate-1-semialdehyde aminotransferase, EC 5.4.3.8
   L-Glutamate 1-semialdehyde ⇌ 5-Amino-4-oxopentanoate  (cytoplasm)
   Genes: J052_RS21825

4. Porphobilinogen Synthase, EC 4.2.1.24
   2 5-Amino-4-oxopentanoate → 2 Water + proton + Porphobilinogen  (cytoplasm)
   Genes: J052_RS21020 or WP_002917672.1

5. Hydroxymethylbilane Synthase, EC 2.5.1.61, 4.3.1.8
   Water + 4 Porphobilinogen → Hydroxymethylbilane + 4 Ammonium  (cytoplasm)
   Genes: J052_RS25760

6. Uroporphyrinogen-Iii Synthase, EC 4.2.1.75
   Hydroxymethylbilane → Water + Uroporphyrinogen III  (cytoplasm)
   Genes: WP_002883380.1 or J052_RS25765

7. Uroporphyrinogen Decarboxylase (Uroporphyrinogen Iii), EC 4.1.1.37
   4 proton + Uroporphyrinogen III → 4 Carbon dioxide + Coproporphyrinogen III  (cytoplasm)
   Genes: J052_RS25370

8. Coproporphyrinogen Oxidase (O2 Required), EC 1.3.3.3
   Coproporphyrinogen III + 2 proton + O2 → 2 Carbon dioxide + 2 Water + Protoporphyrinogen IX  (cytoplasm)
   Genes: J052_RS07030

9. uroporphyrinogen decarboxylase (uroporphyrinogen I), EC 4.1.1.37
   UroporphyrinogenI + 4 proton → 4 Carbon dioxide + Coproporphyrinogen I  (cytoplasm)
   Genes: J052_RS25370

Genes: J052_RS07030, J052_RS20295, J052_RS21825, J052_RS20640, J052_RS25760, J052_RS21020, WP_002917672.1, WP_002883380.1, J052_RS25765, J052_RS25370